Pathway: RNA degradation - Streptococcus agalactiae 138P
KEGG pathway sagp03018
Organism: Streptococcus agalactiae 138P (Prokaryotes > Bacteria > Bacilli > Streptococcus)
Projected from a reference pathway through KEGG orthologs, so not all of it need apply to this organism.
Class: Genetic Information Processing > Folding, sorting and degradation

Genes:
* V193_04350: 6-phosphofructokinase [K00850; EC 2.7.1.11]
* V193_02080: polynucleotide phosphorylase [K00962; EC 2.7.7.8]
* V193_03040: enolase [K01689; EC 4.2.1.11]
* dnaK (V193_01545): molecular chaperone DnaK [K04043]
* groEL (V193_08920): molecular chaperone GroEL [K04077; EC 5.6.1.7]
* V193_03665: RNA helicase [K05592; EC 5.6.2.7]
* V193_06630: ribonuclease R [K12573; EC 3.1.13.1]
* V193_00435: ribonucrease Y [K18682; EC 3.1.-.-]
